Vitamin B12 metabolism in Acinetobacter baumannii NIPH 80
Subsystem of AGORA2 Acinetobacter baumannii NIPH 80, a genome-scale metabolic model of Acinetobacter baumannii NIPH 80, version 2.01. It holds 13 reactions and 8 genes.

1. Cobinamide adenyltransferase (CBIAT), EC 2.5.1.17
   ATP + Cobinamide + proton ⇌ Adenosyl cobinamide + triphosphate(5-)  (cytosol)
   MetaNetX MNXR81868

2. Adenosyl cobinamide kinase (ADOCBIK), EC 2.7.1.156
   Adenosyl cobinamide + ATP → Adenosyl cobinamide phosphate + ADP + proton  (cytosol)
   Genes: F913_RS16440
   MetaNetX MNXR81559

3. Adenosyl cobinamide phosphate guanyltransferase (ACBIPGT), EC 2.7.1.156
   Adenosyl cobinamide phosphate + GTP + proton → Adenosine-GDP-cobinamide + Diphosphate  (cytosol)
   Genes: 1217629.3.2375_35.peg
   MetaNetX MNXR356

4. Adenosylcobalamin 5-phosphate synthase (ADOCBLS), EC 3.1.3.73
   Adenosine-GDP-cobinamide + N1-(alpha-D-ribosyl)-5,6-dimethylbenzimidazole → Adenosylcobalamin + GMP + proton  (cytosol)
   Genes: 1217629.3.2371_38.peg
   MetaNetX MNXR81563

5. Adenosyl cobinamide kinase (GTP) (ADOCBIK2), EC 2.7.1.156
   Adenosyl cobinamide + GTP → Adenosyl cobinamide phosphate + GDP + proton  (cytosol)
   Genes: F913_RS16440
   MetaNetX MNXR85460

6. Oxygen Independent coproporphyrinogen-III oxidase (CPPPGO2), EC 1.3.99.22
   2 S-Adenosyl-L-methionine + Coproporphyrinogen III → 2 Carbon dioxide + 2 5-Deoxyadenosine + 2 L-methionine + Protoporphyrinogen IX  (cytosol)
   MetaNetX MNXR1273

7. protoporphyrinogen oxidase (anaerobic) (PPPGO3), EC 1.3.3.4
   3 Fumarate + Protoporphyrinogen IX → Protoporphyrin + 3 Succinate  (cytosol)
   MetaNetX MNXR69778

8. cob(I)yrinic acid a,c-diamide adenosyltransferase (CYRDAAT), EC 2.5.1.17
   ATP + Cob(I)yrinate a,c diamide + proton → Adenosyl cobyrinate diamide + triphosphate(5-)  (cytosol)
   Genes: 1217629.3.1052_30.peg
   MetaNetX MNXR82082

9. alpha-ribazole 5-phosphate phosphatase (RZ5PP), EC 3.1.3.-
   N1-(5-Phospho-alpha-D-ribosyl)-5,6-dimethylbenzimidazole + Water → hydrogenphosphate + N1-(alpha-D-ribosyl)-5,6-dimethylbenzimidazole  (cytosol)
   Genes: F913_RS24065 or F913_RS16430
   MetaNetX MNXR4671

10. S adenosyl L methionine uroporphyrinogen III C methyltransferase (UPP3MT3)
   S-Adenosyl-L-methionine + Uroporphyrinogen III ⇌ S-Adenosyl-L-homocysteine + proton + Precorrin 1  (cytosol)
   Genes: F913_RS10795
   MetaNetX MNXR5475

11. S adenosyl L methionine precorrin 1 C methyltransferase (P1CM)
   S-Adenosyl-L-methionine + Precorrin 1 ⇌ S-Adenosyl-L-homocysteine + dihydrosirohydrochlorin  (cytosol)
   Genes: F913_RS10795
   MetaNetX MNXR6043

12. sirohydrochlorin dehydrogenase (NAD) (SHCHD2), EC 1.3.1.76, 2.1.1.107
   dihydrosirohydrochlorin + Nicotinamide adenine dinucleotide → proton + Nicotinamide adenine dinucleotide - reduced + sirohydrochlorin  (cytosol)
   Genes: 1217629.3.1218_1_2.peg or 1217629.3.1218_1_2.peg
   MetaNetX MNXR69898

13. sirohydrochlorin ferrochelatase (SHCHF), EC 2.1.1.107, 1.3.1.76, 4.99.1.4
   Fe2+ + sirohydrochlorin → 3 proton + Siroheme  (cytosol)
   Genes: F913_RS10795
   MetaNetX MNXR69900

Genes: 1217629.3.2375_35.peg, F913_RS16440, 1217629.3.2371_38.peg, 1217629.3.1052_30.peg, F913_RS10795, F913_RS24065, F913_RS16430, 1217629.3.1218_1_2.peg